One subsystem of P. vulgatus H1 (complicatedZ/CGP), a genome-scale metabolic model of an organism or community that the file does not name: 6 reactions and 5 genes.
The model file names no subsystems; reactions are grouped by the subsystem or pathway that their identifiers have in BiGG, VMH, KEGG or MetaCyc, so a group may be only a fragment of its pathway.

1. glycolaldehyde:NAD+ oxidoreductase, EC 1.2.1.21
   H2O + NAD + Glycolaldehyde -> NADH + 2 H+ + Glycolate  (cytosol)
   Genes: LICJLMOO_01432

2. Glycolate:NADP+ oxidoreductase, EC 1.1.1.26, 1.1.1.79
   NADP + Glycolate <-> NADPH + Glyoxalate + H+  (cytosol)
   Genes: LICJLMOO_01119 or LICJLMOO_01119

3. Glycolate:NAD+ oxidoreductase, EC 1.1.1.26, 1.1.1.29, 1.1.99.14
   NAD + Glycolate <-> NADH + Glyoxalate + H+  (cytosol)
   Genes: LICJLMOO_01119

4. 4-hydroxy-2-oxoglutarate glyoxylate-lyase (pyruvate-forming), EC 4.1.3.16, 4.1.3.42
   4-Hydroxy-2-oxoglutarate <-> Pyruvate + Glyoxalate  (cytosol)
   Genes: LICJLMOO_02714 and LICJLMOO_02714

5. 10-Formyltetrahydrofolate amidohydrolase, EC 3.5.1.10
   H2O + 10-Formyltetrahydrofolate -> Formate + H+ + Tetrahydrofolate  (cytosol)
   Genes: LICJLMOO_02970

6. 2-Phosphoglycolate phosphohydrolase, EC 3.1.3.18
   H2O + 2-Phosphoglycolate -> Phosphate + Glycolate  (cytosol)
   Genes: LICJLMOO_01058

Genes: LICJLMOO_01119, LICJLMOO_01432, LICJLMOO_02714, LICJLMOO_02970, LICJLMOO_01058

Subsystem: Glyoxylate and dicarboxylate metabolism